Vitamin B2 metabolism in Bacteroides timonensis AP1
Subsystem of AGORA 1.03 Bacteroides timonensis AP1, a genome-scale metabolic model of Bacteroides timonensis AP1. It holds 13 reactions and 13 genes.

- D-ribulose 5-phosphate(2-) -> 3,4-dihydroxy-2-butanone 4-phosphate + Formate + H+ in the cytosol. 3,4-Dihydroxy-2-butanone-4-phosphate synthase (EC 4.1.99.12), encoded by g.207957.CDS.3103 and g.207957.CDS.3103.
- 4-(1-D-Ribitylamino)-5-aminouracil + 3,4-dihydroxy-2-butanone 4-phosphate -> 6,7-Dimethyl-8-(1-D-ribityl)lumazine + 2 H2O + phosphate in the cytosol. riboflavin synthase (EC 2.5.1.78, 2.5.1.9), encoded by g.207957.CDS.595.
- 2 6,7-Dimethyl-8-(1-D-ribityl)lumazine -> 4-(1-D-Ribitylamino)-5-aminouracil + Riboflavin in the cytosol. riboflavin synthase (EC 2.5.1.9), encoded by g.207957.CDS.4140.
- H+ + NADH + Riboflavin -> NAD+ + Reduced riboflavin in the cytosol. flavin reductase (NAD) (EC 1.5.1.36, 1.5.1.41), encoded by g.207957.CDS.5023.
- ATP + Riboflavin -> ADP + FMN + H+ in the cytosol. Riboflavin Kinase (EC 2.7.1.26), encoded by g.207957.CDS.1445 and g.207957.CDS.1445.
- ATP + FMN + H+ -> FAD + Diphosphate in the cytosol. FMN Adenylyltransferase (EC 2.7.7.2), encoded by g.207957.CDS.1445 and g.207957.CDS.1445.
- 4 Fe2+ + 4 H+ + O2 -> 4 Fe3+ + 2 H2O in the cytosol. Ferroxidase (EC 1.16.3.1), encoded by g.207957.CDS.3042.
- GTP + 3 H2O -> 2,5-Diamino-6-hydroxy-4-(5-phosphoribosylamino)-pyrimidine + Formate + 2 H+ + Diphosphate in the cytosol. GTP cyclohydrolase II, encoded by g.207957.CDS.3103.
- 2,5-Diamino-6-hydroxy-4-(5-phosphoribosylamino)-pyrimidine + H2O + H+ -> 5-Amino-6-(5-phosphoribosylamino)uracil + Ammonium in the cytosol. diaminohydroxyphosphoribosylaminopyrimidine deaminase, encoded by g.207957.CDS.5226 and g.207957.CDS.5226.
- 5-Amino-6-(5-phosphoribosylamino)uracil + H+ + NADPH -> 5-Amino-6-(5-phosphoribitylamino)uracil + NADP+ in the cytosol. 5-amino-6-(5-phosphoribosylamino)uracil reductase (EC 1.1.1.193), encoded by g.207957.CDS.5226 or g.207957.CDS.5226.
- 5-Amino-6-(5-phosphoribitylamino)uracil + H2O -> 4-(1-D-Ribitylamino)-5-aminouracil + phosphate in the cytosol. pyrimidine phosphatase (EC 3.1.3.-, 3.1.3.104), encoded by unknown gene.
- ATP + GTP -> AMP + Guanosine 3-diphosphate 5-triphosphate + H+ in the cytosol. GTP diphosphokinase (EC 2.7.6.5), encoded by g.207957.CDS.3383 or (g.207957.CDS.538 or g.207957.CDS.2703).
- H2O + NMN -> phosphate + N-Ribosylnicotinamide in the cytosol. 5-Nucleotidase (dTMP) (EC 3.1.3.35, 3.1.3.5, 3.1.3.89), encoded by g.207957.CDS.4286 or g.207957.CDS.2999 or g.207957.CDS.3807.

Genes: g.207957.CDS.5226, g.207957.CDS.3103, g.207957.CDS.3042, g.207957.CDS.5023, g.207957.CDS.1445, g.207957.CDS.3383, g.207957.CDS.538, g.207957.CDS.2703, g.207957.CDS.4286, g.207957.CDS.2999, g.207957.CDS.3807, g.207957.CDS.595, g.207957.CDS.4140